modelSCE_COL (edkerk/pcSecYeastSpecies): Transport (part 22 of 50)
Organism: Saccharomyces cerevisiae S288C
9744 reactions and 290 genes.
The model file names no subsystems; reactions are grouped by the subsystem or pathway that their identifiers have in BiGG, VMH, KEGG or MetaCyc, so a group may be only a fragment of its pathway.

reaction | equation | compartment | EC | gene rule | PMID
r_3232_complex_formation | YDR503C_folding [cell envelope] → r_3232_complex [cytoplasm] | several | - | - | -
r_3233_complex_formation | YDR503C_folding [cell envelope] → r_3233_complex [cytoplasm] | several | - | - | -
r_3234_complex_formation | YDR503C_folding [cell envelope] → r_3234_complex [cytoplasm] | several | - | - | -
r_3235_complex_formation | YDR503C_folding [cell envelope] → r_3235_complex [cytoplasm] | several | - | - | -
r_3236_complex_formation | YDR503C_folding [cell envelope] → r_3236_complex [cytoplasm] | several | - | - | -
r_3237_complex_formation | YDR503C_folding [cell envelope] → r_3237_complex [cytoplasm] | several | - | - | -
r_3238_complex_formation | YDR503C_folding [cell envelope] → r_3238_complex [cytoplasm] | several | - | - | -
r_3239_complex_formation | YDR503C_folding [cell envelope] → r_3239_complex [cytoplasm] | several | - | - | -
r_3248_complex_formation | YDR503C_folding [cell envelope] → r_3248_complex [cytoplasm] | several | - | - | -
r_3249_complex_formation | YDR503C_folding [cell envelope] → r_3249_complex [cytoplasm] | several | - | - | -
r_3250_complex_formation | YDR503C_folding [cell envelope] → r_3250_complex [cytoplasm] | several | - | - | -
r_3251_complex_formation | YDR503C_folding [cell envelope] → r_3251_complex [cytoplasm] | several | - | - | -
YDR508C_importing_m: Importing YDR508C into m | YDR508C_peptide [cytoplasm] → YDR508C_peptide [mitochondrion] | several | - | - | -
YDR508C_subunit_export_m: export YDR508C subunit from m | YDR508C_subunit [mitochondrion] → YDR508C_subunit [cytoplasm] | several | - | - | -
YDR513W_co_translation_TC_sec_SPC_complex: YDR513W Signal peptidase | H2O [cytoplasm] + YDR513W_translocate_3 [cytoplasm] → YDR513W [endoplasmic reticulum] + YDR513W_sp [endoplasmic reticulum] | several | - | - | -
YDR513W_export_sp_to_c: YDR513W_export sp to cytosol | YDR513W_sp [endoplasmic reticulum] → YDR513W_sp [cytoplasm] | several | - | - | -
YDR513W_ERADL_sec_Sbh1p_Sss1p_Ssh1p_Cdc48p_Ubx2p_Ufd1p_Npl4p_complex: YDR513W_DSB_Survaliancecplx formation of misfoled protein_Yos9p_Hrd1p_Hrd3p | 8 Ubiquitin_for_Transfer [cytoplasm] + YDR513W_DSB_misf_G5 [endoplasmic reticulum] → 8 Ubiquitin [cytoplasm] + YDR513W_DSB_misf_G6 [cytoplasm] | several | - | - | -
YDR513W_COPII_ERGL_sec_Sec13p_Sec31p_Sec16p_Sed4p_Sec5p_Sec17p_complex: YDR513W_DSB_COPII_common_ERGLA_Sec12p_Sar1p_Sec23p_Sec24p_Erv29p COPII formation | YDR513W_DSB_COP_coated [endoplasmic reticulum] → YDR513W_DSB_COP_coated [cytoplasm] | several | - | - | -
YDR513W_COPII_ERGL_sec_Ypt1p_Uso1p_bug1p_Bet3p_Bet5p_Trs20p_Trs23p_Trs31p_Trs33p_complex: YDR513W_DSB_COPII_common_ERGLA_Ypt1p_Uso1p_bug1p_Bet3p_Bet5p_Trs20p_Trs23p_Trs31p_Trs33p COPII fusion | H2O [cytoplasm] + GTP [cytoplasm] + YDR513W_DSB_COP_coated [cytoplasm] → H+ [cytoplasm] + phosphate [cytoplasm] + GDP [cytoplasm] + YDR513W_DSB [Golgi] | several | - | - | -
YDR513W_transportFromGolgiToOthercompartment: YDR513W DSB mature transportFromGolgiToOthercompartment | YDR513W_DSB_mature [Golgi] → YDR513W_folding [cytoplasm] | several | - | - | -
YDR529C_importing_m: Importing YDR529C into m | YDR529C_peptide [cytoplasm] → YDR529C_peptide [mitochondrion] | several | - | - | -
YDR529C_subunit_export_m: export YDR529C subunit from m | YDR529C_subunit [mitochondrion] → YDR529C_subunit [cytoplasm] | several | - | - | -
YDR530C_importing_n: Importing YDR530C into n | YDR530C_peptide [cytoplasm] → YDR530C_peptide [nucleus] | several | - | - | -
YDR530C_subunit_export_n: export YDR530C subunit from n | YDR530C_subunit [nucleus] → YDR530C_subunit [cytoplasm] | several | - | - | -
YDR536W_Post_translation_PSTA_sec_BIP_NEFS_complex | 14 H2O [cytoplasm] + 14 ATP [cytoplasm] + YDR536W_translocate_3 [cytoplasm] → 14 H+ [cytoplasm] + 14 phosphate [cytoplasm] + 14 ADP [cytoplasm] + YDR536W [endoplasmic reticulum] | several | - | - | -
YDR536W_ERADL_sec_Sbh1p_Sss1p_Ssh1p_Cdc48p_Ubx2p_Ufd1p_Npl4p_complex: YDR536W_M9_Survaliancecplx formation of misfoled protein_Yos9p_Hrd1p_Hrd3p | 8 Ubiquitin_for_Transfer [cytoplasm] + YDR536W_M9_misf_G5 [endoplasmic reticulum] → 8 Ubiquitin [cytoplasm] + YDR536W_M9_misf_G6 [cytoplasm] | several | - | - | -
YDR536W_ERAD7A_sec_Dsk2p_Rad23p_Png1p_Uba1p_complex: YDR536W M9 ERAD sec Dsk2p Rad23p Png1p Uba1p complex | YDR536W_M9_misf_G6 [cytoplasm] → 4 N-acetyl-alpha-D-glucosamine 1-phosphate [cytoplasm] + 14 D-mannose [endoplasmic reticulum] + YDR536W_misfolding [cytoplasm] | several | - | - | -
YDR536W_COPII_ERGL_sec_Sec13p_Sec31p_Sec16p_Sed4p_Sec5p_Sec17p_complex: YDR536W_M8_COPII_common_ERGLA_Sec12p_Sar1p_Sec23p_Sec24p_Erv29p COPII formation | YDR536W_M8_COP_coated [endoplasmic reticulum] → YDR536W_M8_COP_coated [cytoplasm] | several | - | - | -
YDR536W_COPII_ERGL_sec_Ypt1p_Uso1p_bug1p_Bet3p_Bet5p_Trs20p_Trs23p_Trs31p_Trs33p_complex: YDR536W_M8_COPII_common_ERGLA_Ypt1p_Uso1p_bug1p_Bet3p_Bet5p_Trs20p_Trs23p_Trs31p_Trs33p COPII fusion | H2O [cytoplasm] + GTP [cytoplasm] + YDR536W_M8_COP_coated [cytoplasm] → H+ [cytoplasm] + phosphate [cytoplasm] + GDP [cytoplasm] + YDR536W_M8 [Golgi] | several | - | - | -
YDR536W_LDSV_sec_Arf1p_Sec3p_Sec5p_Sec6p_Sec8p_Sec10p_Sec15p_Exo70p_Exo84p_Sec4p_Chc1p_Clc1p_complex: YDR536W M8 GNG G4 mature LDSV Arf1p Sec3p Sec5p Sec6p Sec8p Sec10p Sec15p Exo70p Exo84p Sec4p Chc1p Clc1p | H2O [cytoplasm] + GTP [cytoplasm] + YDR536W_M8_GNG_G4_mature [Golgi] → H+ [cytoplasm] + phosphate [cytoplasm] + GDP [cytoplasm] + YDR536W_folding [cell envelope] | several | - | - | -
r_1135_1_complex_formation | YDR536W_folding [cell envelope] → r_1135_1_complex [cytoplasm] | several | - | - | -
r_1166_6_complex_formation | YDR536W_folding [cell envelope] → r_1166_6_complex [cytoplasm] | several | - | - | -
r_1171_1_complex_formation | YDR536W_folding [cell envelope] → r_1171_1_complex [cytoplasm] | several | - | - | -
YDR538W_importing_m: Importing YDR538W into m | YDR538W_peptide [cytoplasm] → YDR538W_peptide [mitochondrion] | several | - | - | -
YDR538W_subunit_export_m: export YDR538W subunit from m | YDR538W_subunit [mitochondrion] → YDR538W_subunit [cytoplasm] | several | - | - | -
YEL004W_co_translation_TC_sec_SPC_complex: YEL004W Signal peptidase | H2O [cytoplasm] + YEL004W_translocate_3 [cytoplasm] → YEL004W [endoplasmic reticulum] + YEL004W_sp [endoplasmic reticulum] | several | - | - | -
YEL004W_export_sp_to_c: YEL004W_export sp to cytosol | YEL004W_sp [endoplasmic reticulum] → YEL004W_sp [cytoplasm] | several | - | - | -
YEL004W_ERADM_sec_Sbh1p_Sss1p_Ssh1p_Cdc48p_Ubx2p_Ufd1p_Npl4p_complex | 8 Ubiquitin_for_Transfer [cytoplasm] + YEL004W_misf_G5 [endoplasmic reticulum] → 8 Ubiquitin [cytoplasm] + YEL004W_misf_G6 [cytoplasm] | several | - | - | -
YEL004W_COPII_ERGL_sec_Sec13p_Sec31p_Sec16p_Sed4p_Sec5p_Sec17p_complex: YEL004W_COPII_common_ERGLA_Sec12p_Sar1p_Sec23p_Sec24p_Erv29p COPII formation | YEL004W_COP_coated [endoplasmic reticulum] → YEL004W_COP_coated [cytoplasm] | several | - | - | -
YEL004W_COPII_ERGL_sec_Ypt1p_Uso1p_bug1p_Bet3p_Bet5p_Trs20p_Trs23p_Trs31p_Trs33p_complex: YEL004W_COPII_common_ERGLA_Ypt1p_Uso1p_bug1p_Bet3p_Bet5p_Trs20p_Trs23p_Trs31p_Trs33p COPII fusion | H2O [cytoplasm] + GTP [cytoplasm] + YEL004W_COP_coated [cytoplasm] → H+ [cytoplasm] + phosphate [cytoplasm] + GDP [cytoplasm] + YEL004W [Golgi] | several | - | - | -
YEL004W_GLER_COPI_formation_sec_Arf1p_Gea1p_Gea2p_Rer1p_Erd2p_Cop1p_Sec26p_Sec27p_Sec21p_Ret2p_Sec28p_Ret3p_complex: YEL004W mature GLER COPI formation Arf1p Gea1p Gea2p Rer1p Erd2p Cop1p Sec26p Sec27p Sec21p Ret2p Sec28p Ret3p | 2 H2O [cytoplasm] + 2 GTP [cytoplasm] + YEL004W_mature [Golgi] → 2 H+ [cytoplasm] + 2 phosphate [cytoplasm] + 2 GDP [cytoplasm] + YEL004W_mature_COPI_G1 [cytoplasm] | several | - | - | -
YEL004W_GLER_COPI_uncoating_and_fission_sec_Rer1p_Ret2p_Cop1p_Sec27p_Sec21p_Bet1p_complex: YEL004W mature GLER COPI uncoating and fission Rer1p Ret2p Cop1p Sec27p Sec21p Bet1p | YEL004W_mature_COPI_G1 [cytoplasm] → YEL004W_mature [endoplasmic reticulum] | several | - | - | -
YEL006W_importing_m: Importing YEL006W into m | YEL006W_peptide [cytoplasm] → YEL006W_peptide [mitochondrion] | several | - | - | -
YEL006W_subunit_export_m: export YEL006W subunit from m | YEL006W_subunit [mitochondrion] → YEL006W_subunit [cytoplasm] | several | - | - | -
YEL017C_A_co_translation_TC_sec_SPC_complex: YEL017C_A Signal peptidase | H2O [cytoplasm] + YEL017C_A_translocate_3 [cytoplasm] → YEL017C_A [endoplasmic reticulum] + YEL017C_A_sp [endoplasmic reticulum] | several | - | - | -
YEL017C_A_export_sp_to_c: YEL017C_A_export sp to cytosol | YEL017C_A_sp [endoplasmic reticulum] → YEL017C_A_sp [cytoplasm] | several | - | - | -
YEL017C_A_ERADL_sec_Sbh1p_Sss1p_Ssh1p_Cdc48p_Ubx2p_Ufd1p_Npl4p_complex: YEL017C_A_Survaliancecplx formation of misfoled protein_Yos9p_Hrd1p_Hrd3p | 8 Ubiquitin_for_Transfer [cytoplasm] + YEL017C_A_misf_G5 [endoplasmic reticulum] → 8 Ubiquitin [cytoplasm] + YEL017C_A_misf_G6 [cytoplasm] | several | - | - | -
YEL017C_A_COPII_ERGL_sec_Sec13p_Sec31p_Sec16p_Sed4p_Sec5p_Sec17p_complex: YEL017C_A_COPII_common_ERGLA_Sec12p_Sar1p_Sec23p_Sec24p_Erv29p COPII formation | YEL017C_A_COP_coated [endoplasmic reticulum] → YEL017C_A_COP_coated [cytoplasm] | several | - | - | -
YEL017C_A_COPII_ERGL_sec_Ypt1p_Uso1p_bug1p_Bet3p_Bet5p_Trs20p_Trs23p_Trs31p_Trs33p_complex: YEL017C_A_COPII_common_ERGLA_Ypt1p_Uso1p_bug1p_Bet3p_Bet5p_Trs20p_Trs23p_Trs31p_Trs33p COPII fusion | H2O [cytoplasm] + GTP [cytoplasm] + YEL017C_A_COP_coated [cytoplasm] → H+ [cytoplasm] + phosphate [cytoplasm] + GDP [cytoplasm] + YEL017C_A [Golgi] | several | - | - | -
YEL017C_A_LDSV_sec_Arf1p_Sec3p_Sec5p_Sec6p_Sec8p_Sec10p_Sec15p_Exo70p_Exo84p_Sec4p_Chc1p_Clc1p_complex: YEL017C A mature LDSV Arf1p Sec3p Sec5p Sec6p Sec8p Sec10p Sec15p Exo70p Exo84p Sec4p Chc1p Clc1p | H2O [cytoplasm] + GTP [cytoplasm] + YEL017C_A_mature [Golgi] → H+ [cytoplasm] + phosphate [cytoplasm] + GDP [cytoplasm] + YEL017C_A_folding [cell envelope] | several | - | - | -
YEL024W_Post_translation_PSTA_sec_BIP_NEFS_complex | 5 H2O [cytoplasm] + 5 ATP [cytoplasm] + YEL024W_translocate_3 [cytoplasm] → 5 H+ [cytoplasm] + 5 phosphate [cytoplasm] + 5 ADP [cytoplasm] + YEL024W [endoplasmic reticulum] | several | - | - | -
YEL024W_ERADL_sec_Sbh1p_Sss1p_Ssh1p_Cdc48p_Ubx2p_Ufd1p_Npl4p_complex: YEL024W_DSB_Survaliancecplx formation of misfoled protein_Yos9p_Hrd1p_Hrd3p | 8 Ubiquitin_for_Transfer [cytoplasm] + YEL024W_DSB_misf_G5 [endoplasmic reticulum] → 8 Ubiquitin [cytoplasm] + YEL024W_DSB_misf_G6 [cytoplasm] | several | - | - | -
YEL024W_COPII_ERGL_sec_Sec13p_Sec31p_Sec16p_Sed4p_Sec5p_Sec17p_complex: YEL024W_DSB_COPII_common_ERGLA_Sec12p_Sar1p_Sec23p_Sec24p_Erv29p COPII formation | YEL024W_DSB_COP_coated [endoplasmic reticulum] → YEL024W_DSB_COP_coated [cytoplasm] | several | - | - | -
YEL024W_COPII_ERGL_sec_Ypt1p_Uso1p_bug1p_Bet3p_Bet5p_Trs20p_Trs23p_Trs31p_Trs33p_complex: YEL024W_DSB_COPII_common_ERGLA_Ypt1p_Uso1p_bug1p_Bet3p_Bet5p_Trs20p_Trs23p_Trs31p_Trs33p COPII fusion | H2O [cytoplasm] + GTP [cytoplasm] + YEL024W_DSB_COP_coated [cytoplasm] → H+ [cytoplasm] + phosphate [cytoplasm] + GDP [cytoplasm] + YEL024W_DSB [Golgi] | several | - | - | -
YEL024W_transportFromGolgiToOthercompartment: YEL024W DSB mature transportFromGolgiToOthercompartment | YEL024W_DSB_mature [Golgi] → YEL024W_folding [mitochondrion] | several | - | - | -
YEL027W_co_translation_TC_sec_SPC_complex: YEL027W Signal peptidase | H2O [cytoplasm] + YEL027W_translocate_3 [cytoplasm] → YEL027W [endoplasmic reticulum] + YEL027W_sp [endoplasmic reticulum] | several | - | - | -
YEL027W_export_sp_to_c: YEL027W_export sp to cytosol | YEL027W_sp [endoplasmic reticulum] → YEL027W_sp [cytoplasm] | several | - | - | -
YEL027W_ERADL_sec_Sbh1p_Sss1p_Ssh1p_Cdc48p_Ubx2p_Ufd1p_Npl4p_complex: YEL027W_Survaliancecplx formation of misfoled protein_Yos9p_Hrd1p_Hrd3p | 8 Ubiquitin_for_Transfer [cytoplasm] + YEL027W_misf_G5 [endoplasmic reticulum] → 8 Ubiquitin [cytoplasm] + YEL027W_misf_G6 [cytoplasm] | several | - | - | -
YEL027W_COPII_ERGL_sec_Sec13p_Sec31p_Sec16p_Sed4p_Sec5p_Sec17p_complex: YEL027W_COPII_common_ERGLA_Sec12p_Sar1p_Sec23p_Sec24p_Erv29p COPII formation | YEL027W_COP_coated [endoplasmic reticulum] → YEL027W_COP_coated [cytoplasm] | several | - | - | -
YEL027W_COPII_ERGL_sec_Ypt1p_Uso1p_bug1p_Bet3p_Bet5p_Trs20p_Trs23p_Trs31p_Trs33p_complex: YEL027W_COPII_common_ERGLA_Ypt1p_Uso1p_bug1p_Bet3p_Bet5p_Trs20p_Trs23p_Trs31p_Trs33p COPII fusion | H2O [cytoplasm] + GTP [cytoplasm] + YEL027W_COP_coated [cytoplasm] → H+ [cytoplasm] + phosphate [cytoplasm] + GDP [cytoplasm] + YEL027W [Golgi] | several | - | - | -
YEL027W_ALPtransport_sec_Apl6p_Aps3p_Apm3p_Apl5p_Vam3p_Clc1p_Chc1p_Arf1p_Swa2p_Vps1p_complex: YEL027W_mature_Direct vacuol transit pathway_Apl6p_Aps3p_Apm3p_Apl5p_Vam3p_Clc1p_Chc1p_Arf1p_Swa2p_Vps1p | 4 H2O [cytoplasm] + 4 GTP [cytoplasm] + YEL027W_mature [Golgi] → 4 H+ [cytoplasm] + 4 phosphate [cytoplasm] + 4 GDP [cytoplasm] + YEL027W_folding [vacuolar membrane] | several | - | - | -
YEL031W_Post_translation_PSTA_sec_BIP_NEFS_complex | 30 H2O [cytoplasm] + 30 ATP [cytoplasm] + YEL031W_translocate_3 [cytoplasm] → 30 H+ [cytoplasm] + 30 phosphate [cytoplasm] + 30 ADP [cytoplasm] + YEL031W [endoplasmic reticulum] | several | - | - | -
YEL031W_ERADL_sec_Sbh1p_Sss1p_Ssh1p_Cdc48p_Ubx2p_Ufd1p_Npl4p_complex: YEL031W_Survaliancecplx formation of misfoled protein_Yos9p_Hrd1p_Hrd3p | 8 Ubiquitin_for_Transfer [cytoplasm] + YEL031W_misf_G5 [endoplasmic reticulum] → 8 Ubiquitin [cytoplasm] + YEL031W_misf_G6 [cytoplasm] | several | - | - | -
YEL031W_COPII_ERGL_sec_Sec13p_Sec31p_Sec16p_Sed4p_Sec5p_Sec17p_complex: YEL031W_COPII_common_ERGLA_Sec12p_Sar1p_Sec23p_Sec24p_Erv29p COPII formation | YEL031W_COP_coated [endoplasmic reticulum] → YEL031W_COP_coated [cytoplasm] | several | - | - | -
YEL031W_COPII_ERGL_sec_Ypt1p_Uso1p_bug1p_Bet3p_Bet5p_Trs20p_Trs23p_Trs31p_Trs33p_complex: YEL031W_COPII_common_ERGLA_Ypt1p_Uso1p_bug1p_Bet3p_Bet5p_Trs20p_Trs23p_Trs31p_Trs33p COPII fusion | H2O [cytoplasm] + GTP [cytoplasm] + YEL031W_COP_coated [cytoplasm] → H+ [cytoplasm] + phosphate [cytoplasm] + GDP [cytoplasm] + YEL031W [Golgi] | several | - | - | -
YEL031W_LDSV_sec_Arf1p_Sec3p_Sec5p_Sec6p_Sec8p_Sec10p_Sec15p_Exo70p_Exo84p_Sec4p_Chc1p_Clc1p_complex: YEL031W mature LDSV Arf1p Sec3p Sec5p Sec6p Sec8p Sec10p Sec15p Exo70p Exo84p Sec4p Chc1p Clc1p | H2O [cytoplasm] + GTP [cytoplasm] + YEL031W_mature [Golgi] → H+ [cytoplasm] + phosphate [cytoplasm] + GDP [cytoplasm] + YEL031W_folding [cell envelope] | several | - | - | -
r_4181_fwd_complex_formation | YEL031W_folding [cell envelope] → r_4181_fwd_complex [cytoplasm] | several | - | - | -
r_4181_rvs_complex_formation | YEL031W_folding [cell envelope] → r_4181_rvs_complex [cytoplasm] | several | - | - | -
YEL039C_importing_m: Importing YEL039C into m | YEL039C_peptide [cytoplasm] → YEL039C_peptide [mitochondrion] | several | - | - | -
YEL039C_subunit_export_m: export YEL039C subunit from m | YEL039C_subunit [mitochondrion] → YEL039C_subunit [cytoplasm] | several | - | - | -
YEL042W_co_translation_TC_sec_SPC_complex: YEL042W Signal peptidase | H2O [cytoplasm] + YEL042W_translocate_3 [cytoplasm] → YEL042W [endoplasmic reticulum] + YEL042W_sp [endoplasmic reticulum] | several | - | - | -
YEL042W_export_sp_to_c: YEL042W_export sp to cytosol | YEL042W_sp [endoplasmic reticulum] → YEL042W_sp [cytoplasm] | several | - | - | -
YEL042W_ERADL_sec_Sbh1p_Sss1p_Ssh1p_Cdc48p_Ubx2p_Ufd1p_Npl4p_complex: YEL042W_M9_Survaliancecplx formation of misfoled protein_Yos9p_Hrd1p_Hrd3p | 8 Ubiquitin_for_Transfer [cytoplasm] + YEL042W_M9_misf_G5 [endoplasmic reticulum] → 8 Ubiquitin [cytoplasm] + YEL042W_M9_misf_G6 [cytoplasm] | several | - | - | -
YEL042W_ERAD7A_sec_Dsk2p_Rad23p_Png1p_Uba1p_complex: YEL042W M9 ERAD sec Dsk2p Rad23p Png1p Uba1p complex | YEL042W_M9_misf_G6 [cytoplasm] → 6 N-acetyl-alpha-D-glucosamine 1-phosphate [cytoplasm] + 21 D-mannose [endoplasmic reticulum] + YEL042W_misfolding [cytoplasm] | several | - | - | -
YEL042W_COPII_ERGL_sec_Sec13p_Sec31p_Sec16p_Sed4p_Sec5p_Sec17p_complex: YEL042W_M8_COPII_common_ERGLA_Sec12p_Sar1p_Sec23p_Sec24p_Erv29p COPII formation | YEL042W_M8_COP_coated [endoplasmic reticulum] → YEL042W_M8_COP_coated [cytoplasm] | several | - | - | -
YEL042W_COPII_ERGL_sec_Ypt1p_Uso1p_bug1p_Bet3p_Bet5p_Trs20p_Trs23p_Trs31p_Trs33p_complex: YEL042W_M8_COPII_common_ERGLA_Ypt1p_Uso1p_bug1p_Bet3p_Bet5p_Trs20p_Trs23p_Trs31p_Trs33p COPII fusion | H2O [cytoplasm] + GTP [cytoplasm] + YEL042W_M8_COP_coated [cytoplasm] → H+ [cytoplasm] + phosphate [cytoplasm] + GDP [cytoplasm] + YEL042W_M8 [Golgi] | several | - | - | -
YEL042W_transportFromGolgiToOthercompartment: YEL042W M8 GNG G4 mature transportFromGolgiToOthercompartment | YEL042W_M8_GNG_G4_mature [Golgi] → YEL042W_folding [Golgi membrane] | several | - | - | -
r_0791_complex_formation | YEL042W_folding [Golgi membrane] → r_0791_complex [cytoplasm] | several | - | - | -
r_0810_complex_formation | YEL042W_folding [Golgi membrane] → r_0810_complex [cytoplasm] | several | - | - | -
YEL051W_Post_translation_PSTA_sec_BIP_NEFS_complex | 6 H2O [cytoplasm] + 6 ATP [cytoplasm] + YEL051W_translocate_3 [cytoplasm] → 6 H+ [cytoplasm] + 6 phosphate [cytoplasm] + 6 ADP [cytoplasm] + YEL051W [endoplasmic reticulum] | several | - | - | -
YEL051W_ERADL_sec_Sbh1p_Sss1p_Ssh1p_Cdc48p_Ubx2p_Ufd1p_Npl4p_complex: YEL051W_Survaliancecplx formation of misfoled protein_Yos9p_Hrd1p_Hrd3p | 8 Ubiquitin_for_Transfer [cytoplasm] + YEL051W_misf_G5 [endoplasmic reticulum] → 8 Ubiquitin [cytoplasm] + YEL051W_misf_G6 [cytoplasm] | several | - | - | -
YEL051W_COPII_ERGL_sec_Sec13p_Sec31p_Sec16p_Sed4p_Sec5p_Sec17p_complex: YEL051W_COPII_common_ERGLA_Sec12p_Sar1p_Sec23p_Sec24p_Erv29p COPII formation | YEL051W_COP_coated [endoplasmic reticulum] → YEL051W_COP_coated [cytoplasm] | several | - | - | -
YEL051W_COPII_ERGL_sec_Ypt1p_Uso1p_bug1p_Bet3p_Bet5p_Trs20p_Trs23p_Trs31p_Trs33p_complex: YEL051W_COPII_common_ERGLA_Ypt1p_Uso1p_bug1p_Bet3p_Bet5p_Trs20p_Trs23p_Trs31p_Trs33p COPII fusion | H2O [cytoplasm] + GTP [cytoplasm] + YEL051W_COP_coated [cytoplasm] → H+ [cytoplasm] + phosphate [cytoplasm] + GDP [cytoplasm] + YEL051W [Golgi] | several | - | - | -
YEL051W_CPYI_sec_Gga1p_Gga2p_Arf1p_Apl4p_Apl2p_Apm1p_Aps1p_Chc1p_Clc1p_Pep12p_Vps45p_Vps5p_Swa2p_complex: YEL051W mature CPYI Gga1p Gga2p Arf1p Apl4p Apl2p Apm1p Aps1p Chc1p Clc1p Pep12p Vps45p Vps5p Swa2p | 4 H2O [cytoplasm] + 4 GTP [cytoplasm] + YEL051W_mature [Golgi] → 4 H+ [cytoplasm] + 4 phosphate [cytoplasm] + 4 GDP [cytoplasm] + YEL051W_mature_CPY_G1 [vacuole] | several | - | - | -
YEL051W_CPYII_sec_Vps4p_Vps27p_Apl6p_Aps3p_Apm3p_Apl5p_Vam3p_complex: YEL051W mature CPYII Vps4p Vps27p Apl6p Aps3p Apm3p Apl5p Vam3p | H2O [cytoplasm] + ATP [cytoplasm] + YEL051W_mature_CPY_G1 [vacuole] → H+ [cytoplasm] + phosphate [cytoplasm] + ADP [cytoplasm] + YEL051W_folding [vacuole] | several | - | - | -
YEL058W_importing_n: Importing YEL058W into n | YEL058W_peptide [cytoplasm] → YEL058W_peptide [nucleus] | several | - | - | -
YEL058W_subunit_export_n: export YEL058W subunit from n | YEL058W_subunit [nucleus] → YEL058W_subunit [cytoplasm] | several | - | - | -
YEL063C_Post_translation_PSTA_sec_BIP_NEFS_complex | 15 H2O [cytoplasm] + 15 ATP [cytoplasm] + YEL063C_translocate_3 [cytoplasm] → 15 H+ [cytoplasm] + 15 phosphate [cytoplasm] + 15 ADP [cytoplasm] + YEL063C [endoplasmic reticulum] | several | - | - | -
YEL063C_ERADL_sec_Sbh1p_Sss1p_Ssh1p_Cdc48p_Ubx2p_Ufd1p_Npl4p_complex: YEL063C_Survaliancecplx formation of misfoled protein_Yos9p_Hrd1p_Hrd3p | 8 Ubiquitin_for_Transfer [cytoplasm] + YEL063C_misf_G5 [endoplasmic reticulum] → 8 Ubiquitin [cytoplasm] + YEL063C_misf_G6 [cytoplasm] | several | - | - | -
YEL063C_COPII_ERGL_sec_Sec13p_Sec31p_Sec16p_Sed4p_Sec5p_Sec17p_complex: YEL063C_COPII_common_ERGLA_Sec12p_Sar1p_Sec23p_Sec24p_Erv29p COPII formation | YEL063C_COP_coated [endoplasmic reticulum] → YEL063C_COP_coated [cytoplasm] | several | - | - | -
YEL063C_COPII_ERGL_sec_Ypt1p_Uso1p_bug1p_Bet3p_Bet5p_Trs20p_Trs23p_Trs31p_Trs33p_complex: YEL063C_COPII_common_ERGLA_Ypt1p_Uso1p_bug1p_Bet3p_Bet5p_Trs20p_Trs23p_Trs31p_Trs33p COPII fusion | H2O [cytoplasm] + GTP [cytoplasm] + YEL063C_COP_coated [cytoplasm] → H+ [cytoplasm] + phosphate [cytoplasm] + GDP [cytoplasm] + YEL063C [Golgi] | several | - | - | -
YEL063C_LDSV_sec_Arf1p_Sec3p_Sec5p_Sec6p_Sec8p_Sec10p_Sec15p_Exo70p_Exo84p_Sec4p_Chc1p_Clc1p_complex: YEL063C mature LDSV Arf1p Sec3p Sec5p Sec6p Sec8p Sec10p Sec15p Exo70p Exo84p Sec4p Chc1p Clc1p | H2O [cytoplasm] + GTP [cytoplasm] + YEL063C_mature [Golgi] → H+ [cytoplasm] + phosphate [cytoplasm] + GDP [cytoplasm] + YEL063C_folding [cell envelope] | several | - | - | -
r_1184_1_fwd_complex_formation | YEL063C_folding [cell envelope] → r_1184_1_fwd_complex [cytoplasm] | several | - | - | -
r_1184_1_rvs_complex_formation | YEL063C_folding [cell envelope] → r_1184_1_rvs_complex [cytoplasm] | several | - | - | -
r_1238_1_fwd_complex_formation | YEL063C_folding [cell envelope] → r_1238_1_fwd_complex [cytoplasm] | several | - | - | -
r_1238_1_rvs_complex_formation | YEL063C_folding [cell envelope] → r_1238_1_rvs_complex [cytoplasm] | several | - | - | -
YEL069C_Post_translation_PSTA_sec_BIP_NEFS_complex | 14 H2O [cytoplasm] + 14 ATP [cytoplasm] + YEL069C_translocate_3 [cytoplasm] → 14 H+ [cytoplasm] + 14 phosphate [cytoplasm] + 14 ADP [cytoplasm] + YEL069C [endoplasmic reticulum] | several | - | - | -
YEL069C_ERADL_sec_Sbh1p_Sss1p_Ssh1p_Cdc48p_Ubx2p_Ufd1p_Npl4p_complex: YEL069C_Survaliancecplx formation of misfoled protein_Yos9p_Hrd1p_Hrd3p | 8 Ubiquitin_for_Transfer [cytoplasm] + YEL069C_misf_G5 [endoplasmic reticulum] → 8 Ubiquitin [cytoplasm] + YEL069C_misf_G6 [cytoplasm] | several | - | - | -
YEL069C_COPII_ERGL_sec_Sec13p_Sec31p_Sec16p_Sed4p_Sec5p_Sec17p_complex: YEL069C_COPII_common_ERGLA_Sec12p_Sar1p_Sec23p_Sec24p_Erv29p COPII formation | YEL069C_COP_coated [endoplasmic reticulum] → YEL069C_COP_coated [cytoplasm] | several | - | - | -
YEL069C_COPII_ERGL_sec_Ypt1p_Uso1p_bug1p_Bet3p_Bet5p_Trs20p_Trs23p_Trs31p_Trs33p_complex: YEL069C_COPII_common_ERGLA_Ypt1p_Uso1p_bug1p_Bet3p_Bet5p_Trs20p_Trs23p_Trs31p_Trs33p COPII fusion | H2O [cytoplasm] + GTP [cytoplasm] + YEL069C_COP_coated [cytoplasm] → H+ [cytoplasm] + phosphate [cytoplasm] + GDP [cytoplasm] + YEL069C [Golgi] | several | - | - | -
YEL069C_LDSV_sec_Arf1p_Sec3p_Sec5p_Sec6p_Sec8p_Sec10p_Sec15p_Exo70p_Exo84p_Sec4p_Chc1p_Clc1p_complex: YEL069C mature LDSV Arf1p Sec3p Sec5p Sec6p Sec8p Sec10p Sec15p Exo70p Exo84p Sec4p Chc1p Clc1p | H2O [cytoplasm] + GTP [cytoplasm] + YEL069C_mature [Golgi] → H+ [cytoplasm] + phosphate [cytoplasm] + GDP [cytoplasm] + YEL069C_folding [cell envelope] | several | - | - | -
r_1134_5_complex_formation | YEL069C_folding [cell envelope] → r_1134_5_complex [cytoplasm] | several | - | - | -
r_1139_5_complex_formation | YEL069C_folding [cell envelope] → r_1139_5_complex [cytoplasm] | several | - | - | -
r_1166_7_complex_formation | YEL069C_folding [cell envelope] → r_1166_7_complex [cytoplasm] | several | - | - | -
r_1717_2_fwd_complex_formation | YEL069C_folding [cell envelope] → r_1717_2_fwd_complex [cytoplasm] | several | - | - | -
r_1717_2_rvs_complex_formation | YEL069C_folding [cell envelope] → r_1717_2_rvs_complex [cytoplasm] | several | - | - | -
r_1908_2_fwd_complex_formation | YEL069C_folding [cell envelope] → r_1908_2_fwd_complex [cytoplasm] | several | - | - | -
r_1908_2_rvs_complex_formation | YEL069C_folding [cell envelope] → r_1908_2_rvs_complex [cytoplasm] | several | - | - | -
r_1910_5_fwd_complex_formation | YEL069C_folding [cell envelope] → r_1910_5_fwd_complex [cytoplasm] | several | - | - | -
r_1910_5_rvs_complex_formation | YEL069C_folding [cell envelope] → r_1910_5_rvs_complex [cytoplasm] | several | - | - | -
r_4395_5_fwd_complex_formation | YEL069C_folding [cell envelope] → r_4395_5_fwd_complex [cytoplasm] | several | - | - | -
r_4395_5_rvs_complex_formation | YEL069C_folding [cell envelope] → r_4395_5_rvs_complex [cytoplasm] | several | - | - | -
YER005W_Post_translation_PSTA_sec_BIP_NEFS_complex | 16 H2O [cytoplasm] + 16 ATP [cytoplasm] + YER005W_translocate_3 [cytoplasm] → 16 H+ [cytoplasm] + 16 phosphate [cytoplasm] + 16 ADP [cytoplasm] + YER005W [endoplasmic reticulum] | several | - | - | -
YER005W_ERADL_sec_Sbh1p_Sss1p_Ssh1p_Cdc48p_Ubx2p_Ufd1p_Npl4p_complex: YER005W_Survaliancecplx formation of misfoled protein_Yos9p_Hrd1p_Hrd3p | 8 Ubiquitin_for_Transfer [cytoplasm] + YER005W_misf_G5 [endoplasmic reticulum] → 8 Ubiquitin [cytoplasm] + YER005W_misf_G6 [cytoplasm] | several | - | - | -
YER005W_COPII_ERGL_sec_Sec13p_Sec31p_Sec16p_Sed4p_Sec5p_Sec17p_complex: YER005W_COPII_common_ERGLA_Sec12p_Sar1p_Sec23p_Sec24p_Erv29p COPII formation | YER005W_COP_coated [endoplasmic reticulum] → YER005W_COP_coated [cytoplasm] | several | - | - | -
YER005W_COPII_ERGL_sec_Ypt1p_Uso1p_bug1p_Bet3p_Bet5p_Trs20p_Trs23p_Trs31p_Trs33p_complex: YER005W_COPII_common_ERGLA_Ypt1p_Uso1p_bug1p_Bet3p_Bet5p_Trs20p_Trs23p_Trs31p_Trs33p COPII fusion | H2O [cytoplasm] + GTP [cytoplasm] + YER005W_COP_coated [cytoplasm] → H+ [cytoplasm] + phosphate [cytoplasm] + GDP [cytoplasm] + YER005W [Golgi] | several | - | - | -
YER005W_transportFromGolgiToOthercompartment: YER005W mature transportFromGolgiToOthercompartment | YER005W_mature [Golgi] → YER005W_folding [Golgi membrane] | several | - | - | -
r_0227_3_complex_formation | YER005W_folding [Golgi membrane] → r_0227_3_complex [cytoplasm] | several | - | - | -
r_0788_complex_formation | YER005W_folding [Golgi membrane] → r_0788_complex [cytoplasm] | several | - | - | -
r_0789_complex_formation | YER005W_folding [Golgi membrane] → r_0789_complex [cytoplasm] | several | - | - | -
r_0790_complex_formation | YER005W_folding [Golgi membrane] → r_0790_complex [cytoplasm] | several | - | - | -
r_0792_complex_formation | YER005W_folding [Golgi membrane] → r_0792_complex [cytoplasm] | several | - | - | -
r_0793_complex_formation | YER005W_folding [Golgi membrane] → r_0793_complex [cytoplasm] | several | - | - | -
r_0804_3_complex_formation | YER005W_folding [Golgi membrane] → r_0804_3_complex [cytoplasm] | several | - | - | -
r_0805_complex_formation | YER005W_folding [Golgi membrane] → r_0805_complex [cytoplasm] | several | - | - | -
r_0806_complex_formation | YER005W_folding [Golgi membrane] → r_0806_complex [cytoplasm] | several | - | - | -
r_0807_complex_formation | YER005W_folding [Golgi membrane] → r_0807_complex [cytoplasm] | several | - | - | -
YER014W_importing_m: Importing YER014W into m | YER014W_peptide [cytoplasm] → YER014W_peptide [mitochondrion] | several | - | - | -
YER014W_subunit_export_m: export YER014W subunit from m | YER014W_subunit [mitochondrion] → YER014W_subunit [cytoplasm] | several | - | - | -
YER019W_Post_translation_PSTA_sec_BIP_NEFS_complex | 12 H2O [cytoplasm] + 12 ATP [cytoplasm] + YER019W_translocate_3 [cytoplasm] → 12 H+ [cytoplasm] + 12 phosphate [cytoplasm] + 12 ADP [cytoplasm] + YER019W [endoplasmic reticulum] | several | - | - | -
YER019W_ERADL_sec_Sbh1p_Sss1p_Ssh1p_Cdc48p_Ubx2p_Ufd1p_Npl4p_complex: YER019W_Survaliancecplx formation of misfoled protein_Yos9p_Hrd1p_Hrd3p | 8 Ubiquitin_for_Transfer [cytoplasm] + YER019W_misf_G5 [endoplasmic reticulum] → 8 Ubiquitin [cytoplasm] + YER019W_misf_G6 [cytoplasm] | several | - | - | -
YER019W_COPII_ERGL_sec_Sec13p_Sec31p_Sec16p_Sed4p_Sec5p_Sec17p_complex: YER019W_COPII_common_ERGLA_Sec12p_Sar1p_Sec23p_Sec24p_Erv29p COPII formation | YER019W_COP_coated [endoplasmic reticulum] → YER019W_COP_coated [cytoplasm] | several | - | - | -
YER019W_COPII_ERGL_sec_Ypt1p_Uso1p_bug1p_Bet3p_Bet5p_Trs20p_Trs23p_Trs31p_Trs33p_complex: YER019W_COPII_common_ERGLA_Ypt1p_Uso1p_bug1p_Bet3p_Bet5p_Trs20p_Trs23p_Trs31p_Trs33p COPII fusion | H2O [cytoplasm] + GTP [cytoplasm] + YER019W_COP_coated [cytoplasm] → H+ [cytoplasm] + phosphate [cytoplasm] + GDP [cytoplasm] + YER019W [Golgi] | several | - | - | -
YER019W_LDSV_sec_Arf1p_Sec3p_Sec5p_Sec6p_Sec8p_Sec10p_Sec15p_Exo70p_Exo84p_Sec4p_Chc1p_Clc1p_complex: YER019W mature LDSV Arf1p Sec3p Sec5p Sec6p Sec8p Sec10p Sec15p Exo70p Exo84p Sec4p Chc1p Clc1p | H2O [cytoplasm] + GTP [cytoplasm] + YER019W_mature [Golgi] → H+ [cytoplasm] + phosphate [cytoplasm] + GDP [cytoplasm] + YER019W_folding [cell envelope] | several | - | - | -
r_0596_complex_formation | YER019W_folding [cell envelope] → r_0596_complex [cytoplasm] | several | - | - | -
r_0597_complex_formation | YER019W_folding [cell envelope] → r_0597_complex [cytoplasm] | several | - | - | -
r_0598_complex_formation | YER019W_folding [cell envelope] → r_0598_complex [cytoplasm] | several | - | - | -
r_0599_complex_formation | YER019W_folding [cell envelope] → r_0599_complex [cytoplasm] | several | - | - | -
r_0600_complex_formation | YER019W_folding [cell envelope] → r_0600_complex [cytoplasm] | several | - | - | -
r_0601_complex_formation | YER019W_folding [cell envelope] → r_0601_complex [cytoplasm] | several | - | - | -
r_0602_complex_formation | YER019W_folding [cell envelope] → r_0602_complex [cytoplasm] | several | - | - | -
r_0603_complex_formation | YER019W_folding [cell envelope] → r_0603_complex [cytoplasm] | several | - | - | -
r_0604_complex_formation | YER019W_folding [cell envelope] → r_0604_complex [cytoplasm] | several | - | - | -
r_0605_complex_formation | YER019W_folding [cell envelope] → r_0605_complex [cytoplasm] | several | - | - | -
r_0606_complex_formation | YER019W_folding [cell envelope] → r_0606_complex [cytoplasm] | several | - | - | -
r_0607_complex_formation | YER019W_folding [cell envelope] → r_0607_complex [cytoplasm] | several | - | - | -
r_0608_complex_formation | YER019W_folding [cell envelope] → r_0608_complex [cytoplasm] | several | - | - | -
r_0609_complex_formation | YER019W_folding [cell envelope] → r_0609_complex [cytoplasm] | several | - | - | -
r_0610_complex_formation | YER019W_folding [cell envelope] → r_0610_complex [cytoplasm] | several | - | - | -
r_0611_complex_formation | YER019W_folding [cell envelope] → r_0611_complex [cytoplasm] | several | - | - | -
r_0612_complex_formation | YER019W_folding [cell envelope] → r_0612_complex [cytoplasm] | several | - | - | -
r_0613_complex_formation | YER019W_folding [cell envelope] → r_0613_complex [cytoplasm] | several | - | - | -
r_0614_complex_formation | YER019W_folding [cell envelope] → r_0614_complex [cytoplasm] | several | - | - | -
r_0615_complex_formation | YER019W_folding [cell envelope] → r_0615_complex [cytoplasm] | several | - | - | -
r_0616_complex_formation | YER019W_folding [cell envelope] → r_0616_complex [cytoplasm] | several | - | - | -
r_0617_complex_formation | YER019W_folding [cell envelope] → r_0617_complex [cytoplasm] | several | - | - | -
r_0618_complex_formation | YER019W_folding [cell envelope] → r_0618_complex [cytoplasm] | several | - | - | -
r_0619_complex_formation | YER019W_folding [cell envelope] → r_0619_complex [cytoplasm] | several | - | - | -
r_0620_complex_formation | YER019W_folding [cell envelope] → r_0620_complex [cytoplasm] | several | - | - | -
r_0621_complex_formation | YER019W_folding [cell envelope] → r_0621_complex [cytoplasm] | several | - | - | -
r_0622_complex_formation | YER019W_folding [cell envelope] → r_0622_complex [cytoplasm] | several | - | - | -
r_0623_complex_formation | YER019W_folding [cell envelope] → r_0623_complex [cytoplasm] | several | - | - | -
r_0624_complex_formation | YER019W_folding [cell envelope] → r_0624_complex [cytoplasm] | several | - | - | -
r_0625_complex_formation | YER019W_folding [cell envelope] → r_0625_complex [cytoplasm] | several | - | - | -
r_0626_complex_formation | YER019W_folding [cell envelope] → r_0626_complex [cytoplasm] | several | - | - | -
r_0627_complex_formation | YER019W_folding [cell envelope] → r_0627_complex [cytoplasm] | several | - | - | -
r_0628_complex_formation | YER019W_folding [cell envelope] → r_0628_complex [cytoplasm] | several | - | - | -
r_0629_complex_formation | YER019W_folding [cell envelope] → r_0629_complex [cytoplasm] | several | - | - | -
r_0630_complex_formation | YER019W_folding [cell envelope] → r_0630_complex [cytoplasm] | several | - | - | -
r_0631_complex_formation | YER019W_folding [cell envelope] → r_0631_complex [cytoplasm] | several | - | - | -
r_0632_complex_formation | YER019W_folding [cell envelope] → r_0632_complex [cytoplasm] | several | - | - | -
r_0633_complex_formation | YER019W_folding [cell envelope] → r_0633_complex [cytoplasm] | several | - | - | -
r_0634_complex_formation | YER019W_folding [cell envelope] → r_0634_complex [cytoplasm] | several | - | - | -
r_0635_complex_formation | YER019W_folding [cell envelope] → r_0635_complex [cytoplasm] | several | - | - | -
r_0636_complex_formation | YER019W_folding [cell envelope] → r_0636_complex [cytoplasm] | several | - | - | -
r_0637_complex_formation | YER019W_folding [cell envelope] → r_0637_complex [cytoplasm] | several | - | - | -
r_0638_complex_formation | YER019W_folding [cell envelope] → r_0638_complex [cytoplasm] | several | - | - | -
r_0639_complex_formation | YER019W_folding [cell envelope] → r_0639_complex [cytoplasm] | several | - | - | -
r_0640_complex_formation | YER019W_folding [cell envelope] → r_0640_complex [cytoplasm] | several | - | - | -
r_0641_complex_formation | YER019W_folding [cell envelope] → r_0641_complex [cytoplasm] | several | - | - | -
r_0642_complex_formation | YER019W_folding [cell envelope] → r_0642_complex [cytoplasm] | several | - | - | -
r_0643_complex_formation | YER019W_folding [cell envelope] → r_0643_complex [cytoplasm] | several | - | - | -
r_0644_complex_formation | YER019W_folding [cell envelope] → r_0644_complex [cytoplasm] | several | - | - | -
r_0645_complex_formation | YER019W_folding [cell envelope] → r_0645_complex [cytoplasm] | several | - | - | -
YER026C_Post_translation_PSTA_sec_BIP_NEFS_complex | 7 H2O [cytoplasm] + 7 ATP [cytoplasm] + YER026C_translocate_3 [cytoplasm] → 7 H+ [cytoplasm] + 7 phosphate [cytoplasm] + 7 ADP [cytoplasm] + YER026C [endoplasmic reticulum] | several | - | - | -
YER026C_ERADL_sec_Sbh1p_Sss1p_Ssh1p_Cdc48p_Ubx2p_Ufd1p_Npl4p_complex: YER026C_Survaliancecplx formation of misfoled protein_Yos9p_Hrd1p_Hrd3p | 8 Ubiquitin_for_Transfer [cytoplasm] + YER026C_misf_G5 [endoplasmic reticulum] → 8 Ubiquitin [cytoplasm] + YER026C_misf_G6 [cytoplasm] | several | - | - | -
YER026C_COPII_ERGL_sec_Sec13p_Sec31p_Sec16p_Sed4p_Sec5p_Sec17p_complex: YER026C_COPII_common_ERGLA_Sec12p_Sar1p_Sec23p_Sec24p_Erv29p COPII formation | YER026C_COP_coated [endoplasmic reticulum] → YER026C_COP_coated [cytoplasm] | several | - | - | -
YER026C_COPII_ERGL_sec_Ypt1p_Uso1p_bug1p_Bet3p_Bet5p_Trs20p_Trs23p_Trs31p_Trs33p_complex: YER026C_COPII_common_ERGLA_Ypt1p_Uso1p_bug1p_Bet3p_Bet5p_Trs20p_Trs23p_Trs31p_Trs33p COPII fusion | H2O [cytoplasm] + GTP [cytoplasm] + YER026C_COP_coated [cytoplasm] → H+ [cytoplasm] + phosphate [cytoplasm] + GDP [cytoplasm] + YER026C [Golgi] | several | - | - | -
YER026C_GLER_COPI_formation_sec_Arf1p_Gea1p_Gea2p_Rer1p_Erd2p_Cop1p_Sec26p_Sec27p_Sec21p_Ret2p_Sec28p_Ret3p_complex: YER026C mature GLER COPI formation Arf1p Gea1p Gea2p Rer1p Erd2p Cop1p Sec26p Sec27p Sec21p Ret2p Sec28p Ret3p | 2 H2O [cytoplasm] + 2 GTP [cytoplasm] + YER026C_mature [Golgi] → 2 H+ [cytoplasm] + 2 phosphate [cytoplasm] + 2 GDP [cytoplasm] + YER026C_mature_COPI_G1 [cytoplasm] | several | - | - | -
YER026C_GLER_COPI_uncoating_and_fission_sec_Rer1p_Ret2p_Cop1p_Sec27p_Sec21p_Bet1p_complex: YER026C mature GLER COPI uncoating and fission Rer1p Ret2p Cop1p Sec27p Sec21p Bet1p | YER026C_mature_COPI_G1 [cytoplasm] → YER026C_mature [endoplasmic reticulum] | several | - | - | -
YER037W_importing_n: Importing YER037W into n | YER037W_peptide [cytoplasm] → YER037W_peptide [nucleus] | several | - | - | -
YER037W_subunit_export_n: export YER037W subunit from n | YER037W_subunit [nucleus] → YER037W_subunit [cytoplasm] | several | - | - | -
YER042W_importing_n: Importing YER042W into n | YER042W_peptide [cytoplasm] → YER042W_peptide [nucleus] | several | - | - | -
YER042W_subunit_export_n: export YER042W subunit from n | YER042W_subunit [nucleus] → YER042W_subunit [cytoplasm] | several | - | - | -
YER053C_importing_m: Importing YER053C into m | YER053C_peptide [cytoplasm] → YER053C_peptide [mitochondrion] | several | - | - | -
YER053C_subunit_export_m: export YER053C subunit from m | YER053C_subunit [mitochondrion] → YER053C_subunit [cytoplasm] | several | - | - | -
YER056C_Post_translation_PSTA_sec_BIP_NEFS_complex | 13 H2O [cytoplasm] + 13 ATP [cytoplasm] + YER056C_translocate_3 [cytoplasm] → 13 H+ [cytoplasm] + 13 phosphate [cytoplasm] + 13 ADP [cytoplasm] + YER056C [endoplasmic reticulum] | several | - | - | -
YER056C_ERADL_sec_Sbh1p_Sss1p_Ssh1p_Cdc48p_Ubx2p_Ufd1p_Npl4p_complex: YER056C_Survaliancecplx formation of misfoled protein_Yos9p_Hrd1p_Hrd3p | 8 Ubiquitin_for_Transfer [cytoplasm] + YER056C_misf_G5 [endoplasmic reticulum] → 8 Ubiquitin [cytoplasm] + YER056C_misf_G6 [cytoplasm] | several | - | - | -
YER056C_COPII_ERGL_sec_Sec13p_Sec31p_Sec16p_Sed4p_Sec5p_Sec17p_complex: YER056C_COPII_common_ERGLA_Sec12p_Sar1p_Sec23p_Sec24p_Erv29p COPII formation | YER056C_COP_coated [endoplasmic reticulum] → YER056C_COP_coated [cytoplasm] | several | - | - | -
YER056C_COPII_ERGL_sec_Ypt1p_Uso1p_bug1p_Bet3p_Bet5p_Trs20p_Trs23p_Trs31p_Trs33p_complex: YER056C_COPII_common_ERGLA_Ypt1p_Uso1p_bug1p_Bet3p_Bet5p_Trs20p_Trs23p_Trs31p_Trs33p COPII fusion | H2O [cytoplasm] + GTP [cytoplasm] + YER056C_COP_coated [cytoplasm] → H+ [cytoplasm] + phosphate [cytoplasm] + GDP [cytoplasm] + YER056C [Golgi] | several | - | - | -